Cardiolipin Biosynthesis CL(18:1(11Z)/18:2(9Z,12Z)/18:2(9Z,12Z)/18:1(11Z)) (SMP0070586, PW071602)

Organism: Mus musculus
Category: Metabolite Pathway / Metabolic
Propagated by homology from SMP0028690

Summary:
Cardiolipin (CL) is an important component of the inner mitochondrial membrane where it constitutes about 20% of the total lipid composition. It is essential for the optimal function of numerous enzymes that are involved in mitochondrial energy metabolism (Wikipedia). Cardiolipin biosynthesis occurs mainly in the mitochondria, but there also exists an alternative synthesis route for CDP-diacylglycerol that takes place in the endoplasmic reticulum. This second route may supplement this pathway. All membrane-localized enzymes are coloured dark green in the image. First, dihydroxyacetone phosphate (or glycerone phosphate) from glycolysis is used by the cytosolic enzyme glycerol-3-phosphate dehydrogenase [NAD(+)] to synthesize sn-glycerol 3-phosphate. Second, the mitochondrial outer membrane enzyme glycerol-3-phosphate acyltransferase esterifies an acyl-group to the sn-1 position of sn-glycerol 3-phosphate to form 1-acyl-sn-glycerol 3-phosphate (lysophosphatidic acid or LPA). Third, the enzyme 1-acyl-sn-glycerol-3-phosphate acyltransferase converts LPA into phosphatidic acid (PA or 1,2-diacyl-sn-glycerol 3-phosphate) by esterifying an acyl-group to the sn-2 position of the glycerol backbone. PA is then transferred to the inner mitochondrial membrane to continue cardiolipin synthesis. Fourth, magnesium-dependent phosphatidate cytidylyltransferase catalyzes the conversion of PA into CDP-diacylglycerol. Fifth, CDP-diacylglycerol--glycerol-3-phosphate 3-phosphatidyltransferase synthesizes phosphatidylglycerophosphate (PGP). Sixth, phosphatidylglycerophosphatase and protein-tyrosine phosphatase dephosphorylates PGP to form phosphatidylglycerol (PG). Last, cardiolipin synthase catalyzes the synthesis of cardiolipin by transferring a phosphatidyl group from a second CDP-diacylglycerol to PG. It requires a divalent metal cation cofactor.

Steps:
1. NADH + Dihydroxyacetone phosphate + Hydrogen Ion => NAD + Glycerol 3-phosphate; enzyme: Glycerol-3-phosphate dehydrogenase [NAD(+)], cytoplasmic (Gpd1)
2. Glycerol 3-phosphate + cis-Vaccenoyl-CoA => Coenzyme A + LPA(18:1(11Z)/0:0); enzyme: Glycerol-3-phosphate acyltransferase 1, mitochondrial (Gpam)
3. Linoleoyl-CoA + LPA(18:1(11Z)/0:0) => Coenzyme A + PA(18:1(11Z)/18:2(9Z,12Z)); enzyme: 1-acyl-sn-glycerol-3-phosphate acyltransferase epsilon (Agpat5)
4. Transport: PA(18:1(11Z)/18:2(9Z,12Z)) [Mitochondrial Outer Membrane] => PA(18:1(11Z)/18:2(9Z,12Z)) [Mitochondrial Inner Membrane]
5. PA(18:1(11Z)/18:2(9Z,12Z)) + Cytidine triphosphate => CDP-DG(18:1(11Z)/18:2(9Z,12Z)) + Pyrophosphate; enzyme: Phosphatidate cytidylyltransferase 2 (Cds2); EC 2.7.7.41
6. CDP-DG(18:1(11Z)/18:2(9Z,12Z)) + Glycerol 3-phosphate => Cytidine monophosphate + PGP(18:1(11Z)/18:2(9Z,12Z)); enzyme: CDP-diacylglycerol--glycerol-3-phosphate 3-phosphatidyltransferase, mitochondrial (Pgs1); EC 2.7.8.5
7. PGP(18:1(11Z)/18:2(9Z,12Z)) + Water => PG(18:1(11Z)/18:2(9Z,12Z)) + Phosphate; enzyme: Phosphatidylglycerophosphatase and protein-tyrosine phosphatase 1 (Ptpmt1)
8. CDP-DG(18:2(9Z,12Z)/18:1(11Z)) + PG(18:1(11Z)/18:2(9Z,12Z)) => Cytidine monophosphate + CL(18:1(11Z)/18:2(9Z,12Z)/18:2(9Z,12Z)/18:1(11Z)); enzyme: Cardiolipin synthase (CMP-forming) (Crls1)

Linked pathways:
Glycolysis via Dihydroxyacetone phosphate

Proteins:
Glycerol-3-phosphate acyltransferase 1, mitochondrial (Gpam, Q61586); Phosphatidylglycerophosphatase and protein-tyrosine phosphatase 1 (Ptpmt1, Q66GT5); CDP-diacylglycerol--glycerol-3-phosphate 3-phosphatidyltransferase, mitochondrial (Pgs1, Q8BHF7); Phosphatidate cytidylyltransferase 2 (Cds2, Q99L43); 1-acyl-sn-glycerol-3-phosphate acyltransferase epsilon (Agpat5, Q9D1E8); Cardiolipin synthase (CMP-forming) (Crls1, Q80ZM8); Glycerol-3-phosphate dehydrogenase [NAD(+)], cytoplasmic (Gpd1, P13707)

Metabolites:
CDP-DG(18:1(11Z)/18:2(9Z,12Z)); CDP-DG(18:2(9Z,12Z)/18:1(11Z)); CL(18:1(11Z)/18:2(9Z,12Z)/18:2(9Z,12Z)/18:1(11Z)); Coenzyme A; Cytidine monophosphate; Cytidine triphosphate; Dihydroxyacetone phosphate; Glycerol 3-phosphate; Hydrogen Ion; LPA(18:1(11Z)/0:0); Linoleoyl-CoA; NAD; NADH; PA(18:1(11Z)/18:2(9Z,12Z)); PG(18:1(11Z)/18:2(9Z,12Z)); PGP(18:1(11Z)/18:2(9Z,12Z)); Phosphate; Pyrophosphate; Water; cis-Vaccenoyl-CoA

References:
PMID 22409430